AGORA 1.03 Yersinia pseudotuberculosis YPIII: Fatty acid oxidation
Organism: Yersinia pseudotuberculosis YPIII
10 reactions and 8 genes.

1. acetyl-CoA C-acyltransferase (butanoyl-CoA) (r) (ACACT2r), EC 2.3.1.16, 2.3.1.9
   Acetyl-CoA + Butanoyl-CoA <=> 3-Oxohexanoyl-CoA + Coenzyme A  (cytosol)
   Genes: (g.1842.peg.941 or g.1842.peg.3185) or g.1842.peg.3185

2. acetyl-CoA C-acyltransferase (hexanoyl-CoA) (r) (ACACT3r), EC 2.3.1.9
   Acetyl-CoA + Hexanoyl-CoA (n-C6:0CoA) <=> 3-Oxooctanoyl-CoA + Coenzyme A  (cytosol)
   Genes: g.1842.peg.3185 or g.1842.peg.941

3. acetyl-CoA C-acyltransferase (octanoyl-CoA) (r) (ACACT4r), EC 2.3.1.16, 2.3.1.9
   Acetyl-CoA + Octanoyl-CoA (n-C8:0CoA) <=> 3-Oxodecanoyl-CoA + Coenzyme A  (cytosol)
   Genes: g.1842.peg.941 or g.1842.peg.3185

4. acetyl-CoA C-acyltransferase (decanoyl-CoA) (r) (ACACT5r), EC 2.3.1.9
   Acetyl-CoA + Decanoyl-CoA (n-C10:0CoA) <=> 3-Oxododecanoyl-CoA + Coenzyme A  (cytosol)
   Genes: g.1842.peg.3185 or g.1842.peg.941

5. acetyl-CoA C-acyltransferase (dodecanoyl-CoA) (r) (ACACT6r), EC 2.3.1.16, 2.3.1.9
   Acetyl-CoA + Dodecanoyl-CoA (n-C12:0CoA) <=> 3-Oxotetradecanoyl-CoA + Coenzyme A  (cytosol)
   Genes: g.1842.peg.3185 or g.1842.peg.941

6. acetyl-CoA C-acyltransferase (tetradecanoyl-CoA) (r) (ACACT7r), EC 2.3.1.155, 2.3.1.16, 2.3.1.9
   Acetyl-CoA + Tetradecanoyl-CoA (n-C14:0CoA) <=> 3-oxopalmitoyl-CoA(4-) + Coenzyme A  (cytosol)
   Genes: g.1842.peg.3185 or g.1842.peg.941

7. Acetyl Coenzyme A Carboxylase (ACCOAC), EC 6.4.1.2
   Acetyl-CoA + ATP + Bicarbonate => ADP + proton + Malonyl-CoA + hydrogenphosphate  (cytosol)
   Genes: 502800.3.peg.2889

8. Malonyl Coenzyme A-Acp Transacylase (MCOATA), EC 2.3.1.-, 2.3.1.0, 2.3.1.39
   acyl carrier protein + Malonyl-CoA <=> Coenzyme A + Malonyl-[acyl-carrier protein]  (cytosol)
   Genes: 502800.3.peg.2889

9. fatty-acyl-ACP hydrolase (FA80ACPHi), EC 3.1.2.21
   Water + Octanoyl-ACP (n-C8:0ACP) => acyl carrier protein + proton + octanoate (n-C8:0)  (cytosol)
   Genes: g.1842.peg.1601

10. Acetyl Coenzyme A Acp Transacylase (ACOATA), EC 2.3.1.-, 2.3.1.179, 2.3.1.180
   acyl carrier protein + Acetyl-CoA <=> Acetyl-ACP + Coenzyme A  (cytosol)
   Genes: (g.1842.peg.302 or g.1842.peg.2355 or g.1842.peg.2407) and g.1842.peg.123

Genes: g.1842.peg.941, g.1842.peg.3185, 502800.3.peg.2889, g.1842.peg.302, g.1842.peg.2355, g.1842.peg.2407, g.1842.peg.123, g.1842.peg.1601